A KEGG organism pathway
Organism: Neisseria meningitidis MC58 (serogroup B) (Prokaryotes > Bacteria > Betaproteobacteria > Neisseria)
The steps and any description are KEGG's general ones. This genome's genes are matched to them by orthology.

Genes
  secY (NMB0162): preprotein translocase SecY subunit [K03076]
  secE (NMB0125): preprotein translocase SecE subunit [K03073]
  secG (NMB1888): protein-export membrane protein SecG [K03075]
  secD (NMB0607): protein-export membrane protein SecD [K03072]
  secF (NMB0608): protein-export membrane protein SecF [K03074]
  NMB0606: conserved hypothetical protein [K03210]
  yidC (NMB1907): 60 kd inner-membrane protein [K03217]
  secA (NMB1536): preprotein translocase SecA subunit [K03070; EC 7.4.2.8]
  secB (NMB1789): protein-export protein SecB [K03071]
  ffh (NMB0295): signal recognition particle protein [K03106; EC 3.6.5.4]
  pilA (NMB0045): signal recognition particle protein [K03110]
  NMB0601: conserved hypothetical protein [K03116]
  NMB0600: hypothetical protein [K03117]
  NMB0599: conserved hypothetical protein [K03118]
  lepB (NMB0765): signal peptidase I [K03100; EC 3.4.21.89]
  lspA (NMB1832): signal peptidase II [K03101; EC 3.4.23.36]

The pathway described above: Protein export - Neisseria meningitidis MC58 (serogroup B)
KEGG pathway nme03060
Class: Genetic Information Processing > Folding, sorting and degradation

The protein export is the active transport of proteins from the cytoplasm to the exterior of the cell, or to the periplasmic compartment in Gram-negative bacteria. The sec dependent pathway is the general protein export system that transports newly synthesized proteins into or across the cell membrane. The translocation channel is formed from a conserved trimeric membrane protein complex, called the Sec61/SecY complex. The twin-arginine translocation (Tat) pathway is another protein transport system that transports folded proteins in bacteria, archaea, and chloroplasts. Many Tat systems comprise three functionally different membrane proteins, TatA, TatB, and TatC, but TatA and TatE seem to have overlapping functions, with TatA having by far the more important role.
